Microbial metabolism in diverse environments - Burkholderia thailandensis 2003015869 (part 2 of 3)
KEGG pathway btha01120
Organism: Burkholderia thailandensis 2003015869 (Prokaryotes > Bacteria > Betaproteobacteria > Burkholderia)
Projected from a reference pathway through KEGG orthologs, so not all of it need apply to this organism.

Further reactions:
  L-Lysine <=> D-Lysine (R00460, EC 5.1.1.10). Catalysed by amino-acid racemase: DR62_3816.
  D-Lysine <=> 6-Amino-2-oxohexanoate (R13034). Catalysed by D-lysine oxidase: DR62_4298.
  Delta1-Piperideine-2-carboxylate <=> L-Pipecolate. L-Pipecolate + NADP+ <=> Delta1-Piperideine-2-carboxylate + NADPH + H+ (R02203, EC 1.5.1.1, 1.5.1.21). Catalysed by delta1-piperideine-2-carboxylate reductase: DR62_4591; 1-piperideine-2-carboxylate/1-pyrroline-2-carboxylate reductase [NAD(P)H]: DR62_3540.
  L-2-Aminoadipate 6-semialdehyde <=> L-2-Aminoadipate (R13037). Catalysed by L-aminoadipate-semialdehyde dehydrogenase: DR62_3436.
  Glycine <=> L-Serine. 5,10-Methylenetetrahydrofolate + Glycine + H2O <=> Tetrahydrofolate + L-Serine (R00945, EC 2.1.2.1). Catalysed by glycine hydroxymethyltransferase: glyA (DR62_4326), glyA (DR62_483).
  Hydroxypyruvate <=> D-Glycerate. D-Glycerate + NAD+ <=> Hydroxypyruvate + NADH + H+ (R01388, EC 1.1.1.81). Catalysed by glyoxylate/hydroxypyruvate/2-ketogluconate reductase: DR62_152, DR62_2938; glyoxylate/hydroxypyruvate reductase: DR62_1508.
  D-Glycerate <=> 2-Phospho-D-glycerate. D-Glycerate + ATP <=> 2-Phospho-D-glycerate + ADP (R08572, EC 2.7.1.165). Catalysed by glycerate 2-kinase: DR62_3115, DR62_5117.
  2-Phospho-D-glycerate <=> Phosphoenolpyruvate. 2-Phospho-D-glycerate <=> Phosphoenolpyruvate + H2O (R00658, EC 4.2.1.11). Catalysed by enolase 1/2/3: eno (DR62_3315).
  trans-Cinnamate <=> cis-3-(3-Carboxyethenyl)-3,5-cyclohexadiene-1,2-diol. trans-Cinnamate + Oxygen + NADH + H+ <=> cis-3-(3-Carboxyethenyl)-3,5-cyclohexadiene-1,2-diol + NAD+ (R06783, EC 1.14.12.19). Catalysed by 3-phenylpropionate/trans-cinnamate dioxygenase ferredoxin reductase component: DR62_3506; 3-phenylpropionate/trans-cinnamate dioxygenase ferredoxin component: DR62_3494.
  trans-3-Hydroxycinnamate <=> trans-2,3-Dihydroxycinnamate. trans-3-Hydroxycinnamate + Oxygen + NADH + H+ <=> trans-2,3-Dihydroxycinnamate + H2O + NAD+ (R06787, EC 1.14.13.127). Catalysed by 3-(3-hydroxy-phenyl)propionate hydroxylase: DR62_467.
  p-Tolualdehyde <=> Toluate. p-Tolualdehyde + NADP+ + H2O <=> Toluate + NADPH + H+ (R05289, EC 1.2.1.28). Catalysed by benzaldehyde dehydrogenase (NAD): DR62_1904.
  2-Methylbenzaldehyde <=> o-Toluate. 2-Methylbenzaldehyde + NADP+ + H2O <=> o-Toluate + NADPH + H+ (R05663, EC 1.2.1.28). Catalysed by benzaldehyde dehydrogenase (NAD): DR62_1904.
  3-Methylbenzaldehyde <=> m-Methylbenzoate. 3-Methylbenzaldehyde + NADP+ + H2O <=> m-Methylbenzoate + NADPH + H+ (R05664, EC 1.2.1.28). Catalysed by benzaldehyde dehydrogenase (NAD): DR62_1904.
  Acetate <=> Acetyl-CoA. ATP + Acetate + CoA <=> AMP + Diphosphate + Acetyl-CoA (R00235, EC 6.2.1.1). Catalysed by acetyl-CoA synthetase: DR62_2491, DR62_3463, DR62_4253, DR62_4531.
  10-Formyltetrahydrofolate <=> 5,10-Methenyltetrahydrofolate. 5,10-Methenyltetrahydrofolate + H2O <=> 10-Formyltetrahydrofolate + H+ (R01655, EC 3.5.4.9). Catalysed by methylenetetrahydrofolate dehydrogenase (NADP+) / methenyltetrahydrofolate cyclohydrolase: DR62_3348.
  5,10-Methenyltetrahydrofolate <=> 5,10-Methylenetetrahydrofolate. 5,10-Methylenetetrahydrofolate + NADP+ <=> 5,10-Methenyltetrahydrofolate + NADPH (R01220, EC 1.5.1.5). Catalysed by methylenetetrahydrofolate dehydrogenase (NADP+) / methenyltetrahydrofolate cyclohydrolase: DR62_3348.
  5,10-Methylenetetrahydrofolate <=> 5-Methyltetrahydrofolate. 5-Methyltetrahydrofolate + NAD+ <=> 5,10-Methylenetetrahydrofolate + NADH + H+ (R07168, EC 1.5.1.54). Catalysed by methylenetetrahydrofolate reductase (NADH): DR62_1051.
  5-Aminopentanal <=> 5-Aminopentanoate. 5-Aminopentanal + NAD+ + H2O <=> 5-Aminopentanoate + NADH + H+ (R12215, EC 1.2.1.19). Catalysed by aminobutyraldehyde dehydrogenase: DR62_4611.
  (2R)-3-Sulfolactate <=> 3-Sulfopyruvate. (2R)-3-Sulfolactate + NAD+ <=> 3-Sulfopyruvate + NADH + H+ (R07136, EC 1.1.1.37). Catalysed by malate dehydrogenase: DR62_4064, DR62_5614.
  D-Galactonate <=> 2-Dehydro-3-deoxy-D-galactonate. D-Galactonate <=> 2-Dehydro-3-deoxy-D-galactonate + H2O (R03033, EC 4.2.1.6). Catalysed by galactonate dehydratase: DR62_1809.
  L-Aspartate <=> 4-Phospho-L-aspartate. ATP + L-Aspartate <=> ADP + 4-Phospho-L-aspartate (R00480, EC 2.7.2.4). Catalysed by aspartate kinase: DR62_3284.
  4-Phospho-L-aspartate <=> L-Aspartate 4-semialdehyde. L-Aspartate 4-semialdehyde + Orthophosphate + NADP+ <=> 4-Phospho-L-aspartate + NADPH + H+ (R02291, EC 1.2.1.11). Catalysed by aspartate-semialdehyde dehydrogenase: DR62_5631.
  D-Altronate <=> 2-Dehydro-3-deoxy-D-gluconate. D-Altronate <=> 2-Dehydro-3-deoxy-D-gluconate + H2O (R01540, EC 4.2.1.7). Catalysed by altronate dehydratase large subunit: DR62_4053.
  2-Dehydro-3-deoxy-D-gluconate <=> 2-Dehydro-3-deoxy-6-phospho-D-gluconate. ATP + 2-Dehydro-3-deoxy-D-gluconate <=> ADP + 2-Dehydro-3-deoxy-6-phospho-D-gluconate (R01541, EC 2.7.1.45). Catalysed by 2-dehydro-3-deoxygluconokinase: DR62_2940, DR62_2976.
  3-Oxopropanoate <=> Acetyl-CoA. 3-Oxopropanoate + CoA + NAD+ <=> Acetyl-CoA + CO2 + NADH + H+ (R00705, EC 1.2.1.18, 1.2.1.27). Catalysed by malonate-semialdehyde dehydrogenase (acetylating) / methylmalonate-semialdehyde dehydrogenase: DR62_1176, DR62_4105, DR62_4252.
  3-Oxopropanoate <=> Acetyl-CoA. 3-Oxopropanoate + CoA + NADP+ <=> Acetyl-CoA + CO2 + NADPH + H+ (R00706, EC 1.2.1.18). Catalysed by malonate-semialdehyde dehydrogenase (acetylating) / methylmalonate-semialdehyde dehydrogenase: DR62_1176, DR62_4105, DR62_4252.
  D-Fructose 6-phosphate <=> D-Fructose 1,6-bisphosphate. ATP + D-Fructose 6-phosphate <=> ADP + D-Fructose 1,6-bisphosphate (R00756, EC 2.7.1.11). Catalysed by 6-phosphofructokinase 2: DR62_5328.
  (S)-Malate <=> Pyruvate + CO2. (S)-Malate + NADP+ <=> Pyruvate + CO2 + NADPH + H+ (R00216, EC 1.1.1.40). Catalysed by malate dehydrogenase (oxaloacetate-decarboxylating)(NADP+): DR62_1016, DR62_677.
  Benzaldehyde <=> Benzoate. Benzaldehyde + NAD+ + H2O <=> Benzoate + NADH + H+ (R01419, EC 1.2.1.28). Catalysed by benzaldehyde dehydrogenase (NAD): DR62_1904.
  Nitrate <=> Nitrite. Nitrate + Hydroquinone <=> Nitrite + Quinone + H2O (R09497, EC 1.7.5.1). Catalysed by nitrate reductase / nitrite oxidoreductase, alpha subunit: narZ; nitrate reductase / nitrite oxidoreductase, beta subunit: narH; nitrate reductase gamma subunit: DR62_3358, DR62_3715.
  Thiosulfate <=> Tetrathionate. 2 Thiosulfate + 2 Ferricytochrome c <=> Tetrathionate + 2 Ferrocytochrome c (R00029, EC 1.8.2.2). Catalysed by thiosulfate dehydrogenase: DR62_5609.
  Acetaldehyde <=> Acetate. Acetaldehyde + NAD+ + H2O <=> Acetate + NADH + H+ (R00710, EC 1.2.1.3). Catalysed by aldehyde dehydrogenase (NAD+): DR62_2088, DR62_2965.
  Acetaldehyde <=> Acetate. Acetaldehyde + NADP+ + H2O <=> Acetate + NADPH + H+ (R00711, EC 1.2.1.-). Catalysed by aldehyde dehydrogenase: DR62_1124.
  Glycolate <=> Glyoxylate. Glycolate + NADP+ <=> Glyoxylate + NADPH + H+ (R00465, EC 1.1.1.79). Catalysed by glyoxylate/hydroxypyruvate/2-ketogluconate reductase: DR62_152, DR62_2938; glyoxylate/hydroxypyruvate reductase: DR62_1508.
  Glycolate <=> Glyoxylate. Glycolate + Oxygen <=> Glyoxylate + Hydrogen peroxide (R00475, EC 1.1.3.15). Catalysed by glycolate dehydrogenase FAD-linked subunit: DR62_576; glycolate dehydrogenase FAD-binding subunit: glcE (DR62_577); glycolate dehydrogenase iron-sulfur subunit: glcF (DR62_578).
  Glycolate <=> Glyoxylate. Glycolate + Acceptor <=> Glyoxylate + Reduced acceptor (R00476, EC 1.1.99.14). Catalysed by glycolate dehydrogenase FAD-linked subunit: DR62_576; glycolate dehydrogenase FAD-binding subunit: glcE; glycolate dehydrogenase iron-sulfur subunit: glcF.
  Succinate <=> Succinyl-CoA. Succinyl-CoA + Acetate <=> Acetyl-CoA + Succinate (R10343, EC 2.8.3.18). Catalysed by succinyl-CoA:acetate CoA-transferase: DR62_4359.
  Fumarate + Acetoacetate <=> 4-Fumarylacetoacetate. Acetoacetate + Fumarate <=> 4-Fumarylacetoacetate + H2O (R01364, EC 3.7.1.2). Catalysed by fumarylacetoacetase: DR62_463; fumarylacetoacetate (FAA) hydrolase: DR62_1556.
  (S)-Malate <=> Glyoxylate. (S)-Malate + CoA <=> Acetyl-CoA + H2O + Glyoxylate (R00472, EC 2.3.3.9). Catalysed by malate synthase: DR62_3235, DR62_4581.
  Pyruvate <=> Phosphoenolpyruvate. ATP + Pyruvate <=> ADP + Phosphoenolpyruvate (R00200, EC 2.7.1.40). Catalysed by pyruvate kinase: DR62_1859, DR62_5118.
  Phosphoenolpyruvate <=> 3-Phosphonopyruvate (R00661, EC 5.4.2.9). Catalysed by phosphoenolpyruvate phosphomutase: DR62_4261, DR62_4364.
  3-Phosphonopyruvate <=> Phosphonoacetaldehyde. 3-Phosphonopyruvate <=> Phosphonoacetaldehyde + CO2 (R04053, EC 4.1.1.82). Catalysed by phosphonopyruvate decarboxylase: DR62_4262, DR62_4365.
  Phosphonoacetaldehyde <=> Phosphonoacetate. Phosphonoacetaldehyde + NAD+ + H2O <=> Phosphonoacetate + NADH + H+ (R04251, EC 1.2.1.-). Catalysed by phosphonoacetaldehyde dehydrogenase: DR62_4264, DR62_4569.
  Phosphonoacetate <=> Acetate. Phosphonoacetate + H2O <=> Acetate + Orthophosphate (R00318, EC 3.11.1.2). Catalysed by phosphonoacetate hydrolase: DR62_4570.
  Pyruvate <=> Acetyl-CoA. Pyruvate + CoA + NAD+ <=> Acetyl-CoA + CO2 + NADH + H+ (R00209, EC 1.2.1.104). Catalysed by pyruvate dehydrogenase E1 component subunit alpha: DR62_3464; pyruvate dehydrogenase E1 component subunit beta: DR62_3465; pyruvate dehydrogenase E1 component: aceE (DR62_3345), DR62_5625; dihydrolipoyl dehydrogenase: DR62_2686, DR62_3343, DR62_4818; pyruvate dehydrogenase E2 component (dihydrolipoyllysine-residue acetyltransferase): DR62_3344, DR62_3466.
  Pyruvate + Succinate semialdehyde <=> 2,4-Dihydroxyhept-2-enedioate. Succinate semialdehyde + Pyruvate <=> 2,4-Dihydroxyhept-2-enedioate (R01647, EC 4.1.2.52). Catalysed by 4-hydroxy-2-oxoheptanedioate aldolase: DR62_4177.
  Succinate semialdehyde <=> Succinate. Succinate semialdehyde + NAD+ + H2O <=> Succinate + NADH + H+ (R00713, EC 1.2.1.16). Catalysed by succinate-semialdehyde dehydrogenase / glutarate-semialdehyde dehydrogenase: gabD.
  Succinate semialdehyde <=> Succinate. Succinate semialdehyde + NADP+ + H2O <=> Succinate + NADPH + H+ (R00714, EC 1.2.1.16, 1.2.1.79). Catalysed by succinate-semialdehyde dehydrogenase / glutarate-semialdehyde dehydrogenase: gabD.
  (S)-3-Hydroxybutanoyl-CoA <=> Acetoacetyl-CoA. (S)-3-Hydroxybutanoyl-CoA + NADP+ <=> Acetoacetyl-CoA + NADPH + H+ (R01976, EC 1.1.1.157). Catalysed by 3-hydroxybutyryl-CoA dehydrogenase: DR62_5255.
  4-Methylcatechol <=> 3-Methyl-cis,cis-hexadienedioate. 4-Methylcatechol + Oxygen <=> 3-Methyl-cis,cis-hexadienedioate (R05299, EC 1.13.11.1). Catalysed by catechol 1,2-dioxygenase: DR62_5393.
  3-Methyl-cis,cis-hexadienedioate <=> 3-Methylmuconolactone (R09229, EC 5.5.1.1). Catalysed by muconate cycloisomerase: DR62_5394.
  Oxaloacetate <=> Phosphoenolpyruvate. GTP + Oxaloacetate <=> GDP + Phosphoenolpyruvate + CO2 (R00431, EC 4.1.1.32). Catalysed by phosphoenolpyruvate carboxykinase (GTP): DR62_2436.
  Oxaloacetate <=> Phosphoenolpyruvate. ITP + Oxaloacetate <=> IDP + Phosphoenolpyruvate + CO2 (R00726, EC 4.1.1.32). Catalysed by phosphoenolpyruvate carboxykinase (GTP): DR62_2436.
  L-Glutamate <=> L-Glutamine. 2 L-Glutamate + NADP+ <=> L-Glutamine + 2-Oxoglutarate + NADPH + H+ (R00114, EC 1.4.1.13). Catalysed by glutamate synthase (NADPH) large chain: DR62_918; glutamate synthase (NADPH) small chain: gltD.
  L-Glutamate <=> 2-Oxoglutarate. L-Glutamate + NAD+ + H2O <=> 2-Oxoglutarate + Ammonia + NADH + H+ (R00243, EC 1.4.1.3). Catalysed by glutamate dehydrogenase (NAD(P)+): DR62_641.
  2-Oxoglutarate <=> Succinyl-CoA. 2-Oxoglutarate + CoA + NAD+ <=> Succinyl-CoA + CO2 + NADH + H+ (R08549, EC 1.2.1.105). Catalysed by 2-oxoglutarate dehydrogenase E1 component: sucA (DR62_2684); dihydrolipoyl dehydrogenase: DR62_2686, DR62_3343, DR62_4818; 2-oxoglutarate dehydrogenase E2 component (dihydrolipoamide succinyltransferase): DR62_2685.
  4-Aminobutanoate <=> Succinate semialdehyde. 4-Aminobutanoate + 2-Oxoglutarate <=> Succinate semialdehyde + L-Glutamate (R01648, EC 2.6.1.19). Catalysed by 4-aminobutyrate aminotransferase: DR62_4637.
  L-Glutamate <=> L-Glutamyl-tRNA(Glu). tRNA(Glu) + L-Glutamate + ATP <=> L-Glutamyl-tRNA(Glu) + Diphosphate + AMP (R05578, EC 6.1.1.17). Catalysed by glutamyl-tRNA synthetase: DR62_3245.
  L-Glutamyl-tRNA(Glu) <=> (S)-4-Amino-5-oxopentanoate. L-Glutamyl-tRNA(Glu) + NADPH + H+ <=> (S)-4-Amino-5-oxopentanoate + tRNA(Glu) + NADP+ (R04109, EC 1.2.1.70). Catalysed by glutamyl-tRNA reductase: DR62_799.
  (S)-4-Amino-5-oxopentanoate <=> 5-Aminolevulinate. 5-Aminolevulinate <=> (S)-4-Amino-5-oxopentanoate (R02272, EC 5.4.3.8). Catalysed by glutamate-1-semialdehyde 2,1-aminomutase: DR62_327, DR62_4770.
  5-Aminolevulinate <=> Porphobilinogen. 2 5-Aminolevulinate <=> Porphobilinogen + 2 H2O (R00036, EC 4.2.1.24). Catalysed by porphobilinogen synthase: DR62_943.
  Porphobilinogen <=> Hydroxymethylbilane. 4 Porphobilinogen + H2O <=> Hydroxymethylbilane + 4 Ammonia (R00084, EC 2.5.1.61). Catalysed by hydroxymethylbilane synthase: DR62_2083.
  Hydroxymethylbilane <=> Uroporphyrinogen III. Hydroxymethylbilane <=> Uroporphyrinogen III + H2O (R03165, EC 4.2.1.75). Catalysed by uroporphyrinogen III methyltransferase / synthase: DR62_2084.
  Uroporphyrinogen III <=> Precorrin 2. 2 S-Adenosyl-L-methionine + Uroporphyrinogen III <=> 2 S-Adenosyl-L-homocysteine + Precorrin 2 (R03194, EC 2.1.1.107). Catalysed by uroporphyrin-III C-methyltransferase: DR62_2031, DR62_3805; uroporphyrinogen III methyltransferase / synthase: DR62_2084.
  Isocitrate <=> Glyoxylate. Isocitrate <=> Succinate + Glyoxylate (R00479, EC 4.1.3.1). Catalysed by isocitrate/methylisocitrate lyase: DR62_3231.
  3-Phospho-D-glycerate <=> 3-Phosphonooxypyruvate. 3-Phospho-D-glycerate + NAD+ <=> 3-Phosphonooxypyruvate + NADH + H+ (R01513, EC 1.1.1.95). Catalysed by D-3-phosphoglycerate dehydrogenase / 2-oxoglutarate reductase: DR62_1316, DR62_2360, DR62_3923.
  Glycerone phosphate <=> Methylglyoxal. Glycerone phosphate <=> Methylglyoxal + Orthophosphate (R01016, EC 4.2.3.3). Catalysed by methylglyoxal synthase: DR62_2269.
  D-Ribose 5-phosphate <=> 5-Phospho-alpha-D-ribose 1-diphosphate. ATP + D-Ribose 5-phosphate <=> AMP + 5-Phospho-alpha-D-ribose 1-diphosphate (R01049, EC 2.7.6.1). Catalysed by ribose-phosphate pyrophosphokinase: DR62_1668, DR62_3454.
  D-Lysine <=> 6-Amino-2-oxohexanoate. D-Lysine + 2-Oxo acid <=> 6-Amino-2-oxohexanoate + D-Amino acid (R02851, EC 2.6.1.21). Catalysed by D-alanine transaminase: DR62_1575.
  Delta1-Piperideine-2-carboxylate <=> L-Pipecolate. L-Pipecolate + NAD+ <=> Delta1-Piperideine-2-carboxylate + NADH + H+ (R02201, EC 1.5.1.1). Catalysed by 1-piperideine-2-carboxylate/1-pyrroline-2-carboxylate reductase [NAD(P)H]: DR62_3540.
  L-Serine <=> O-Acetyl-L-serine. L-Serine + Acetyl-CoA <=> O-Acetyl-L-serine + CoA (R00586, EC 2.3.1.30). Catalysed by serine O-acetyltransferase: DR62_3293, DR62_4927.
  L-Serine <=> 5,10-Methylenetetrahydromethanopterin. L-Serine + 5,6,7,8-Tetrahydromethanopterin <=> 5,10-Methylenetetrahydromethanopterin + Glycine + H2O (R09099, EC 2.1.2.1). Catalysed by glycine hydroxymethyltransferase: glyA.
  2-Phospho-D-glycerate <=> 3-Phospho-D-glycerate (R01518, EC 5.4.2.11). Catalysed by 2,3-bisphosphoglycerate-dependent phosphoglycerate mutase: gpmA (DR62_1610); 2,3-bisphosphoglycerate-dependent phosphoglycerate mutase: DR62_622.
  alpha-D-Glucose 6-phosphate <=> beta-D-Fructose 6-phosphate (R02740, EC 5.3.1.9). Catalysed by glucose-6-phosphate isomerase: DR62_3101.
  Toluate <=> cis-1,2-Dihydroxy-4-methylcyclohexa-3,5-diene-1-carboxylate. Toluate + Oxygen + NADPH + H+ <=> cis-1,2-Dihydroxy-4-methylcyclohexa-3,5-diene-1-carboxylate + NADP+ (R05291, EC 1.14.12.-). Catalysed by benzoate/toluate 1,2-dioxygenase subunit alpha: DR62_5383; benzoate/toluate 1,2-dioxygenase subunit beta: DR62_5382; benzoate/toluate 1,2-dioxygenase reductase component: DR62_5381.
  cis-1,2-Dihydroxy-4-methylcyclohexa-3,5-diene-1-carboxylate <=> 4-Methylcatechol. cis-1,2-Dihydroxy-4-methylcyclohexa-3,5-diene-1-carboxylate + NADP+ <=> 4-Methylcatechol + CO2 + NADPH + H+ (R05293, EC 1.3.1.67). Catalysed by dihydroxycyclohexadiene carboxylate dehydrogenase: benD.
  Homogentisate <=> 4-Maleylacetoacetate. Homogentisate + Oxygen <=> 4-Maleylacetoacetate (R02519, EC 1.13.11.5). Catalysed by homogentisate 1,2-dioxygenase: DR62_464.
  4-Maleylacetoacetate <=> 4-Fumarylacetoacetate (R03181, EC 5.2.1.2). Catalysed by maleylacetoacetate isomerase: DR62_1660.
  3-Fumarylpyruvate <=> Fumarate + Pyruvate. 3-Fumarylpyruvate + H2O <=> Fumarate + Pyruvate (R01085, EC 3.7.1.20). Catalysed by fumarylpyruvate hydrolase: DR62_3617.
  4-Hydroxybenzoate <=> Phenol. 4-Hydroxybenzoate <=> Phenol + CO2 (R01238, EC 4.1.1.61). Catalysed by flavin prenyltransferase: DR62_803.
  3,4-Dihydroxybenzoate <=> 3-Carboxy-cis,cis-muconate. 3,4-Dihydroxybenzoate + Oxygen <=> 3-Carboxy-cis,cis-muconate (R01631, EC 1.13.11.3). Catalysed by protocatechuate 3,4-dioxygenase, alpha subunit: DR62_3851; protocatechuate 3,4-dioxygenase, beta subunit: DR62_3850.
  Formate <=> CO2. Formate + NAD+ <=> H+ + CO2 + NADH (R00519, EC 1.17.1.9). Catalysed by formate dehydrogenase major subunit: DR62_228, DR62_5661, DR62_5662; formate dehydrogenase iron-sulfur subunit: DR62_227, DR62_5663; formate dehydrogenase subunit delta: DR62_229; formate dehydrogenase subunit gamma: DR62_226, DR62_5664.
  4-Hydroxybenzoate <=> 3,4-Dihydroxybenzoate. 4-Hydroxybenzoate + Oxygen + NADPH + H+ <=> 3,4-Dihydroxybenzoate + NADP+ + H2O (R01298, EC 1.14.13.2). Catalysed by p-hydroxybenzoate 3-monooxygenase: DR62_4931.
  Benzoate <=> (1R,6S)-1,6-Dihydroxycyclohexa-2,4-diene-1-carboxylate. Benzoate + NADPH + H+ + Oxygen <=> (1R,6S)-1,6-Dihydroxycyclohexa-2,4-diene-1-carboxylate + NADP+ (R05622, EC 1.14.12.10). Catalysed by benzoate/toluate 1,2-dioxygenase subunit alpha: DR62_5383; benzoate/toluate 1,2-dioxygenase subunit beta: DR62_5382; benzoate/toluate 1,2-dioxygenase reductase component: DR62_5381.
  Formaldehyde <=> Formate. Formaldehyde + NAD+ + H2O <=> Formate + NADH + H+ (R00604, EC 1.2.1.46). Catalysed by glutathione-independent formaldehyde dehydrogenase: DR62_4328.
  S-(Hydroxymethyl)glutathione <=> S-Formylglutathione. S-(Hydroxymethyl)glutathione + NAD+ <=> S-Formylglutathione + NADH + H+ (R06983, EC 1.1.1.284). Catalysed by S-(hydroxymethyl)glutathione dehydrogenase / alcohol dehydrogenase: DR62_1881.
  S-Formylglutathione <=> Formate. S-Formylglutathione + H2O <=> Formate + Glutathione (R00527, EC 3.1.2.12). Catalysed by S-formylglutathione hydrolase: DR62_1882.
  3-Hydroxybenzaldehyde <=> 3-Hydroxybenzoate. 3-Hydroxybenzaldehyde + NAD+ + H2O <=> 3-Hydroxybenzoate + NADH + H+ (R07667, EC 1.2.1.28). Catalysed by benzaldehyde dehydrogenase (NAD): DR62_1904.
  4-Hydroxybenzaldehyde <=> 4-Hydroxybenzoate. 4-Hydroxybenzaldehyde + NAD+ + H2O <=> 4-Hydroxybenzoate + NADH + H+ (R01293, EC 1.2.1.28). Catalysed by benzaldehyde dehydrogenase (NAD): DR62_1904.
  D-Gluconic acid <=> 6-Phospho-D-gluconate. ATP + D-Gluconic acid <=> ADP + 6-Phospho-D-gluconate (R01737, EC 2.7.1.12). Catalysed by gluconokinase: DR62_645.
  D-Gluconic acid <=> 2-Keto-D-gluconic acid. D-Gluconic acid + NADP+ <=> 2-Keto-D-gluconic acid + NADPH + H+ (R01739, EC 1.1.1.215). Catalysed by glyoxylate/hydroxypyruvate/2-ketogluconate reductase: DR62_152, DR62_2938.
  L-Aspartate 4-semialdehyde <=> (2S,4S)-4-Hydroxy-2,3,4,5-tetrahydrodipicolinate. L-Aspartate 4-semialdehyde + Pyruvate <=> (2S,4S)-4-Hydroxy-2,3,4,5-tetrahydrodipicolinate + H2O (R10147, EC 4.3.3.7). Catalysed by 4-hydroxy-tetrahydrodipicolinate synthase: DR62_1517, DR62_1998, DR62_3303.
  2-Oxohept-3-enedioate <=> 2,4-Dihydroxyhept-2-enedioate. 2-Oxohept-3-enedioate + H2O <=> 2,4-Dihydroxyhept-2-enedioate (R04132, EC 4.2.1.-). Catalysed by 2-oxo-hept-3-ene-1,7-dioate hydratase: DR62_4178.
  Pimeloyl-CoA <=> 6-Carboxyhex-2-enoyl-CoA. Pimeloyl-CoA + NAD+ <=> 6-Carboxyhex-2-enoyl-CoA + NADH + H+ (R05311, EC 1.3.1.62). Catalysed by pimeloyl-CoA dehydrogenase large subunit: DR62_2331; pimeloyl-CoA dehydrogenase small subunit: DR62_1588, DR62_2332.
  3-Hydroxypimeloyl-CoA <=> 3-Oxopimeloyl-CoA. 3-Hydroxypimeloyl-CoA + NAD+ <=> 3-Oxopimeloyl-CoA + NADH + H+ (R05305, EC 1.1.1.35). Catalysed by 3-hydroxyacyl-CoA dehydrogenase / enoyl-CoA hydratase / 3-hydroxybutyryl-CoA epimerase: DR62_1251; 3-hydroxyacyl-CoA dehydrogenase: DR62_1586, DR62_1765, DR62_3091.
  3-Oxopimeloyl-CoA <=> Glutaryl-CoA. 3-Oxopimeloyl-CoA + CoA <=> Glutaryl-CoA + Acetyl-CoA (R05586, EC 2.3.1.16). Catalysed by acetyl-CoA acyltransferase: DR62_3089, DR62_1766.
  Xanthine <=> Urate. Xanthine + NAD+ + H2O <=> Urate + NADH + H+ (R02103, EC 1.17.1.4). Catalysed by xanthine dehydrogenase small subunit: DR62_453; xanthine dehydrogenase large subunit: DR62_452.
  5-Hydroxyisourate <=> 5-Hydroxy-2-oxo-4-ureido-2,5-dihydro-1H-imidazole-5-carboxylate. 5-Hydroxyisourate + H2O <=> 5-Hydroxy-2-oxo-4-ureido-2,5-dihydro-1H-imidazole-5-carboxylate (R06601, EC 3.5.2.17). Catalysed by 5-hydroxyisourate hydrolase: DR62_3158.
  (S)-Allantoin <=> Allantoate. (S)-Allantoin + H2O <=> Allantoate (R02425, EC 3.5.2.5). Catalysed by allantoinase: DR62_3163.
  Allantoate <=> (S)-Ureidoglycolate + Urea. Allantoate + H2O <=> (S)-Ureidoglycolate + Urea (R02422, EC 3.5.3.4). Catalysed by allantoicase: DR62_3161, DR62_661.
  Urea <=> HCO3- + Ammonia. Urea + 2 H2O <=> HCO3- + 2 Ammonia (R13420, EC 3.5.1.5). Catalysed by urease subunit alpha: ureC (DR62_385); urease subunit beta: ureB (DR62_384); urease subunit gamma: ureA (DR62_383).
  Ammonia <=> L-Glutamine. ATP + L-Glutamate + Ammonia <=> ADP + Orthophosphate + L-Glutamine (R00253, EC 6.3.1.2). Catalysed by glutamine synthetase: DR62_25, glnA (DR62_3366), DR62_4402.
  (S)-Allantoin <=> (R)(-)-Allantoin (R03925, EC 5.1.99.3). Catalysed by allantoin racemase: DR62_3164.
  Acrylic acid <=> Acrylamide. Acrylic acid + Ammonia <=> Acrylamide + H2O (R05551, EC 3.5.1.4). Catalysed by amidase: DR62_1050, DR62_2285, DR62_3511, DR62_3520, DR62_4843, DR62_5238.
  O-Succinyl-L-homoserine + Hydrogen sulfide <=> L-Homocysteine + Succinate (R01288, EC 2.5.1.-). Catalysed by O-succinylhomoserine sulfhydrylase: DR62_5643.
  Hydrogen sulfide <=> Polysulfide. n Hydrogen sulfide + n Quinone <=> Polysulfide + n Hydroquinone (R10152, EC 1.8.5.4). Catalysed by sulfide:quinone oxidoreductase: DR62_2643, DR62_2955, DR62_4979.
  3-Oxoadipate <=> 3-Oxoadipyl-CoA. Succinyl-CoA + 3-Oxoadipate <=> Succinate + 3-Oxoadipyl-CoA (R02990, EC 2.8.3.6). Catalysed by 3-oxoadipate CoA-transferase, alpha subunit: DR62_4932; 3-oxoadipate CoA-transferase, beta subunit: DR62_4933.
  Anthranilate <=> Anthraniloyl-CoA. ATP + Anthranilate + CoA <=> AMP + Diphosphate + Anthraniloyl-CoA (R00982, EC 6.2.1.32). Catalysed by 2-aminobenzoate-CoA ligase: DR62_4391.
  Thiosulfate <=> Sulfite. Thiosulfate + Cyanide ion <=> Sulfite + Thiocyanate (R01931, EC 2.8.1.1). Catalysed by thiosulfate/3-mercaptopyruvate sulfurtransferase: DR62_5528.
  Carbamoyl phosphate <=> Ammonia + CO2. ATP + Ammonia + HCO3- <=> ADP + Carbamoyl phosphate + H2O (R00150, EC 2.7.2.2). Catalysed by carbamate kinase: DR62_2850.
  D-Glucose 1-phosphate <=> UDP-glucose. UTP + D-Glucose 1-phosphate <=> Diphosphate + UDP-glucose (R00289, EC 2.7.7.9). Catalysed by UTP--glucose-1-phosphate uridylyltransferase: DR62_2610, DR62_499, DR62_5653.
  UDP-glucose <=> UDP-glucuronate. UDP-glucose + H2O + 2 NAD+ <=> UDP-glucuronate + 2 NADH + 2 H+ (R00286, EC 1.1.1.22). Catalysed by UDPglucose 6-dehydrogenase: DR62_209, DR62_5464.
  O-Phospho-L-serine <=> L-Serine. O-Phospho-L-serine + H2O <=> L-Serine + Orthophosphate (R00582, EC 3.1.3.3). Catalysed by phosphoserine phosphatase: DR62_2972, DR62_5060.
  (R)-Lactate <=> Pyruvate. (R)-Lactate + NAD+ <=> Pyruvate + NADH + H+ (R00704, EC 1.1.1.28). Catalysed by D-lactate dehydrogenase: DR62_459.
  Ethanol <=> Acetaldehyde. Ethanol + NADP+ <=> Acetaldehyde + NADPH + H+ (R00746, EC 1.1.1.2). Catalysed by alcohol dehydrogenase (NADP+): DR62_1345.
  Ethanol <=> Acetaldehyde. Ethanol + NAD+ <=> Acetaldehyde + NADH + H+ (R00754, EC 1.1.1.1). Catalysed by S-(hydroxymethyl)glutathione dehydrogenase / alcohol dehydrogenase: DR62_1881; alcohol dehydrogenase, propanol-preferring: DR62_5341, DR62_5370; alcohol dehydrogenase: DR62_2905.
  D-Fructose 1-phosphate <=> Glycerone phosphate. D-Fructose 1-phosphate <=> Glycerone phosphate + D-Glyceraldehyde (R02568, EC 4.1.2.13). Catalysed by fructose-bisphosphate aldolase, class II: DR62_1860.
  D-Glucose 1-phosphate <=> alpha-D-Glucose. D-Glucose 1-phosphate + H2O <=> alpha-D-Glucose + Orthophosphate (R00947, EC 3.1.3.10). Catalysed by glucose-1-phosphatase: DR62_3926.
  alpha-D-Glucose <=> beta-D-Glucose (R01602, EC 5.1.3.3). Catalysed by aldose 1-epimerase: DR62_2904, DR62_682.
  beta-D-Glucose <=> beta-D-Glucose 6-phosphate. ATP + beta-D-Glucose <=> ADP + beta-D-Glucose 6-phosphate (R01600, EC 2.7.1.2). Catalysed by glucokinase: DR62_318.
  alpha-D-Glucose <=> alpha-D-Glucose 6-phosphate. ATP + alpha-D-Glucose <=> ADP + alpha-D-Glucose 6-phosphate (R01786, EC 2.7.1.2). Catalysed by glucokinase: DR62_318.
  D-Glucose 1-phosphate <=> alpha-D-Glucose 6-phosphate (R00959, EC 5.4.2.2). Catalysed by phosphomannomutase / phosphoglucomutase: DR62_392.
  Butanal <=> Butanoyl-CoA. Butanal + CoA + NAD+ <=> Butanoyl-CoA + NADH + H+ (R01172, EC 1.2.1.10). Catalysed by acetaldehyde dehydrogenase: DR62_5489.
